One subsystem of Gut microbiome atlas model msp_1299, a genome-scale metabolic model of Faecalitalea sp. Marseille-P3755 (metagenomic species pangenome msp_1299): 4 reactions.
The model file names no subsystems; reactions are grouped by the subsystem or pathway that their identifiers have in BiGG, VMH, KEGG or MetaCyc, so a group may be only a fragment of its pathway.

1. glutathione hydralase (periplasmic), EC 2.3.2.2, 3.4.11.4
   H2O + GSH <-> L-Glutamate + Cys-Gly  (cytosol)

2. membrane alanyl aminopeptidase, EC 3.4.11.2, 3.4.11.1, 3.4.11.23, 3.4.13.3
   H2O + Cys-Gly <-> Glycine + L-Cysteine  (cytosol)

3. 2'-deoxyribonucleoside-diphosphate:tryparedoxin-disulfide, EC 1.17.4.1
   H2O + 2'-Deoxyribonucleoside diphosphate + Tryparedoxin disulfide -> 2 H+ + Ribonucleoside diphosphate + Tryparedoxin  (cytosol)

4. 2'-deoxyribonucleoside-diphosphate:trypanothione-disulfide, EC 1.17.4.1
   TSH + Ribonucleoside diphosphate -> H2O + TSST + 2'-Deoxyribonucleoside diphosphate  (cytosol)

Subsystem: Glutathione metabolism